Alanine, aspartate and glutamate metabolism - Staphylococcus aureus subsp. aureus N315 (MRSA/VSSA)
KEGG pathway sau00250
Organism: Staphylococcus aureus subsp. aureus N315 (MRSA/VSSA) (Prokaryotes > Bacteria > Bacilli > Staphylococcus)
Genes are placed on KEGG's reference pathway by orthology. The organism may not use every step.
Class: Metabolism > Amino acid metabolism

Reactions:
4-Aminobutanoate <=> Succinate semialdehyde. 4-Aminobutanoate + 2-Oxoglutarate <=> Succinate semialdehyde + L-Glutamate (R01648, EC 2.6.1.19). Catalysed by 4-aminobutyrate aminotransferase: ORFID:SA2397 (SA2397).
L-Glutamate <=> Ammonia + 2-Oxoglutarate. L-Glutamate + NAD+ + H2O <=> 2-Oxoglutarate + Ammonia + NADH + H+ (R00243, EC 1.4.1.2). Catalysed by glutamate dehydrogenase: gudB (SA0819).
L-Glutamate <=> Ammonia + 2-Oxoglutarate. L-Glutamate + NADP+ + H2O <=> 2-Oxoglutarate + Ammonia + NADPH + H+ (R00248, EC 1.4.1.13). Catalysed by glutamate synthase (NADPH) large chain: gltB (SA0430); glutamate synthase (NADPH) small chain: gltD (SA0431).
L-Glutamine + 2-Oxoglutarate => L-Glutamate. 2 L-Glutamate + NADP+ <=> L-Glutamine + 2-Oxoglutarate + NADPH + H+ (R00114, EC 1.4.1.13). Catalysed by glutamate synthase (NADPH) large chain: gltB; glutamate synthase (NADPH) small chain: gltD.
L-Glutamate => L-Glutamine. ATP + L-Glutamate + Ammonia <=> ADP + Orthophosphate + L-Glutamine (R00253, EC 6.3.1.2). Catalysed by glutamine synthetase: glnA (SA1150).
L-Glutamine => Ammonia + L-Glutamate. L-Glutamine + H2O <=> L-Glutamate + Ammonia (R00256, EC 3.5.1.2, 6.3.5.5). Catalysed by carbamoyl-phosphate synthase large subunit: pyrAB (SA1046); carbamoyl-phosphate synthase small subunit: pyrAA (SA1045); phosphoribosylformylglycinamidine synthase subunit PurQ / glutaminase: purQ (SA0920).
L-Glutamine => Carbamoyl phosphate. 2 ATP + L-Glutamine + HCO3- + H2O <=> 2 ADP + Orthophosphate + L-Glutamate + Carbamoyl phosphate (R00575, EC 6.3.5.5). Catalysed by carbamoyl-phosphate synthase large subunit: pyrAB; carbamoyl-phosphate synthase small subunit: pyrAA.
2-Oxoglutaramate => 2-Oxoglutarate. 2-Oxoglutaramate + H2O <=> 2-Oxoglutarate + Ammonia (R00269, EC 3.5.1.3). Catalysed by omega-amidase: SA1841.
L-Glutamine => D-Glucosamine 6-phosphate. L-Glutamine + D-Fructose 6-phosphate <=> L-Glutamate + D-Glucosamine 6-phosphate (R00768, EC 2.6.1.16). Catalysed by glutamine---fructose-6-phosphate transaminase (isomerizing): glmS (SA1959).
L-Glutamine => 5-Phosphoribosylamine. 5-Phosphoribosylamine + Diphosphate + L-Glutamate <=> L-Glutamine + 5-Phospho-alpha-D-ribose 1-diphosphate + H2O (R01072, EC 2.4.2.14). Catalysed by amidophosphoribosyltransferase: purF (SA0922).
(S)-1-Pyrroline-5-carboxylate <=> L-Glutamate. (S)-1-Pyrroline-5-carboxylate + NAD+ + 2 H2O <=> L-Glutamate + NADH + H+ (R00707, EC 1.2.1.88). Catalysed by 1-pyrroline-5-carboxylate dehydrogenase: rocA (SA2341).
(S)-1-Pyrroline-5-carboxylate <=> L-Glutamate. (S)-1-Pyrroline-5-carboxylate + NADP+ + 2 H2O <=> L-Glutamate + NADPH + H+ (R00708, EC 1.2.1.88). Catalysed by 1-pyrroline-5-carboxylate dehydrogenase: rocA.
Pyruvate => L-Alanine. L-Alanine + NAD+ + H2O <=> Pyruvate + Ammonia + NADH + H+ (R00396, EC 1.4.1.1). Catalysed by alanine dehydrogenase: SA1272, ald (SA1531).
2-Oxosuccinamate => Oxaloacetate. 2-Oxosuccinamate + H2O <=> Oxaloacetate + Ammonia (R00348, EC 3.5.1.3). Catalysed by omega-amidase: SA1841.
L-Asparagine => L-Aspartate. L-Asparagine + H2O <=> L-Aspartate + Ammonia (R00485, EC 3.5.1.1). Catalysed by L-asparaginase: ansA (SA1310).
L-Aspartate => N6-(1,2-Dicarboxyethyl)-AMP. GTP + IMP + L-Aspartate <=> GDP + Orthophosphate + N6-(1,2-Dicarboxyethyl)-AMP (R01135, EC 6.3.4.4). Catalysed by adenylosuccinate synthase: purA (SA0016).
N6-(1,2-Dicarboxyethyl)-AMP => Fumarate. N6-(1,2-Dicarboxyethyl)-AMP <=> Fumarate + AMP (R01083, EC 4.3.2.2). Catalysed by adenylosuccinate lyase: purB (SA1724).
L-Aspartate => N-Carbamoyl-L-aspartate. Carbamoyl phosphate + L-Aspartate <=> Orthophosphate + N-Carbamoyl-L-aspartate (R01397, EC 2.1.3.2). Catalysed by aspartate carbamoyltransferase catalytic subunit: pyrB (SA1043).
L-Aspartate => N-(L-Arginino)succinate. ATP + L-Citrulline + L-Aspartate <=> AMP + Diphosphate + N-(L-Arginino)succinate (R01954, EC 6.3.4.5). Catalysed by argininosuccinate synthase: argG (SA0822).
N-(L-Arginino)succinate => Fumarate. N-(L-Arginino)succinate <=> Fumarate + L-Arginine (R01086, EC 4.3.2.1). Catalysed by argininosuccinate lyase: argH (SA0821).
